One subsystem of Escherichia coli str. K-12 substr. MG1655 (brsynth/rpExtractSink), a genome-scale metabolic model of Escherichia coli K-12: 3 reactions and 3 genes.
The model file names no subsystems; reactions are grouped by the subsystem or pathway that their identifiers have in BiGG, VMH, KEGG or MetaCyc, so a group may be only a fragment of its pathway.

1. R8C4C5B3C, EC 5.3.1.8, 5.3.1.9
   D-fructose 6-phosphate ⇌ aldehydo-D-mannose 6-phosphate  (cytoplasm)
   Genes: MANA_ECOLI
   KEGG R00772; MetaNetX MNXR138575

2. R7BC8D602, EC 5.4.2.2, 5.4.2.8
   aldehydo-D-mannose 6-phosphate ⇌ D-mannose 1-phosphate  (cytoplasm)
   Genes: MANB_ECOLI
   KEGG R01818; MetaNetX MNXR138640

3. R1158A76F, EC 2.7.7.22, 2.7.7.69
   H(+) + GDP + D-mannose 1-phosphate → GDP-alpha-D-mannose + phosphate  (cytoplasm)
   Genes: MANC_ECOLI
   KEGG R00883; MetaNetX MNXR138573

Genes: MANC_ECOLI, MANB_ECOLI, MANA_ECOLI

Subsystem: seed:Alginate metabolism